# Fluorobenzoate degradation - Shewanella baltica OS678
KEGG pathway sbt00364
Organism: Shewanella baltica OS678 (Prokaryotes > Bacteria > other Gammaproteobacteria > Shewanella)
Projected from a reference pathway through KEGG orthologs, so not all of it need apply to this organism.
Class: Metabolism > Xenobiotics biodegradation and metabolism

## Reactions
- 5-Fluoromuconolactone => 2-Maleylacetate. 5-Fluoromuconolactone + H2O <=> 2-Maleylacetate + Hydrofluoric acid (R08120, EC 3.1.1.45). Catalysed by carboxymethylenebutenolidase: Sbal678_1027, Sbal678_3653.
- 4-Fluoromuconolactone => 2-Maleylacetate. 4-Fluoromuconolactone + H2O <=> 2-Maleylacetate + Hydrofluoric acid (R08121, EC 3.1.1.45). Catalysed by carboxymethylenebutenolidase: Sbal678_1027, Sbal678_3653.
